One subsystem of iGC535_HighFructose (cristalzucsd/Nitrosomonaseuropaea), a genome-scale metabolic model of an organism or community that the file does not name: 27 reactions and 14 genes.
The model file names no subsystems; reactions are grouped by the subsystem or pathway that their identifiers have in BiGG, VMH, KEGG or MetaCyc, so a group may be only a fragment of its pathway.

reaction | equation | compartment | EC | gene rule | PMID
Murein D,D-endopeptidase (murein3px4p) (periplasm) | H2O + Two disacharide linked murein units, tripeptide crosslinked tetrapeptide (A2pm->D-ala) (middle of chain) -> Two linked disacharide tetrapeptide and tripeptide murein units (uncrosslinked, middle of chain) | periplasm | - | ALW85_RS07765 or ALW85_RS07485 or ALW85_RS12325 | -
Murein lytic transglycosylase (murein4p3p) (periplasm) | Two linked disacharide tetrapeptide and tripeptide murein units (uncrosslinked, middle of chain) -> N-Acetyl-D-glucosamine(anhydrous)N-Acetylmuramyl-tripeptide + N-Acetyl-D-glucosamine(anhydrous)N-Acetylmuramyl-tetrapeptide | periplasm | - | ALW85_RS05385 or ALW85_RS07895 or ALW85_RS11630 | -
N-Acetyl-D-glucosamine(anhydrous)N-Acetylmuramyl-tripeptide amidase (periplasm) | N-Acetyl-D-glucosamine(anhydrous)N-Acetylmuramyl-tripeptide + H2O -> L-alanine-D-glutamate-meso-2,6-diaminoheptanedioate + N-Acetyl-D-glucosamine(anhydrous)N-Acetylmuramic acid | periplasm | - | ALW85_RS03435 | -
Tripeptide (LalaDgluMdap) transport via ABC system (periplasm) | L-alanine-D-glutamate-meso-2,6-diaminoheptanedioate [periplasm] + ATP [cytosol] + H2O [cytosol] -> L-alanine-D-glutamate-meso-2,6-diaminoheptanedioate [cytosol] + ADP [cytosol] + H+ [cytosol] + Phosphate [cytosol] | several | - | ALW85_RS12935 | -
UDP-N-acetylmuramate:L-alanyl-gamma-D-glutamyl-meso-diaminopimelate ligase | L-alanine-D-glutamate-meso-2,6-diaminoheptanedioate + ATP + UDP-N-acetylmuramate -> ADP + H+ + Phosphate + UDP-N-acetylmuramoyl-L-alanyl-D-gamma-glutamyl-meso-2,6-diaminopimelate | cytosol | - | ALW85_RS11585 | -
GlcNAc-anhMurNAc transport in via proton symport (periplasm) | N-Acetyl-D-glucosamine(anhydrous)N-Acetylmuramic acid [periplasm] + H+ [periplasm] -> N-Acetyl-D-glucosamine(anhydrous)N-Acetylmuramic acid [cytosol] + H+ [cytosol] | several | - | ALW85_RS11445 | -
N-Acetyl-D-glucosamine(anhydrous)N-Acetylmuramyl beta -1,4-N-acetylglucosaminidase | N-Acetyl-D-glucosamine(anhydrous)N-Acetylmuramic acid + H2O -> N-Acetyl-D-glucosamine + 1,6-anhydrous-N-Acetylmuramate | cytosol | - | ALW85_RS12100 | -
1,6-anhydrous-N-Acetylmuramate kinase | 1,6-anhydrous-N-Acetylmuramate + ATP + H2O -> N-acetylmuramate 6-phosphate + ADP + H+ | cytosol | - | ALW85_RS07480 | -
GlcNAc-anhMurNAc tripeptide transport in via proton symport (periplasm) | N-Acetyl-D-glucosamine(anhydrous)N-Acetylmuramyl-tripeptide [periplasm] + H+ [periplasm] -> N-Acetyl-D-glucosamine(anhydrous)N-Acetylmuramyl-tripeptide [cytosol] + H+ [cytosol] | several | - | ALW85_RS11445 | -
N-Acetyl-D-glucosamine(anhydrous)N-Acetylmuramyl-tripeptide amidase | N-Acetyl-D-glucosamine(anhydrous)N-Acetylmuramyl-tripeptide + H2O -> L-alanine-D-glutamate-meso-2,6-diaminoheptanedioate + N-Acetyl-D-glucosamine(anhydrous)N-Acetylmuramic acid | cytosol | - | ALW85_RS11390 | -
N-Acetyl-D-glucosamine(anhydrous)N-Acetylmuramyl-tripeptide beta -1,4-N-acetylglucosaminidase | N-Acetyl-D-glucosamine(anhydrous)N-Acetylmuramyl-tripeptide + H2O -> N-Acetyl-D-glucosamine + 1,6-anhydrous-N-Acetylmuramyl-tripeptide | cytosol | - | ALW85_RS12100 | -
Anhydrous-N-Acetylmuramyl-tripeptide amidase | 1,6-anhydrous-N-Acetylmuramyl-tripeptide + H2O -> L-alanine-D-glutamate-meso-2,6-diaminoheptanedioate + 1,6-anhydrous-N-Acetylmuramate | cytosol | - | ALW85_RS11390 | -
N-Acetyl-D-glucosamine(anhydrous)N-Acetylmuramyl-tetrapeptide amidase (periplasm) | N-Acetyl-D-glucosamine(anhydrous)N-Acetylmuramyl-tetrapeptide + H2O -> L-alanine-D-glutamate-meso-2,6-diaminoheptanedioate-D-alanine + N-Acetyl-D-glucosamine(anhydrous)N-Acetylmuramic acid | periplasm | - | ALW85_RS03435 | -
Tetrapeptide L,D-carboxypeptidase (periplasm) | L-alanine-D-glutamate-meso-2,6-diaminoheptanedioate-D-alanine + H2O -> L-alanine-D-glutamate-meso-2,6-diaminoheptanedioate + D-Alanine | periplasm | - | ALW85_RS12290 or ALW85_RS12325 | -
Tetrapeptide (LalaDgluMdapDala) transport via ABC system (periplasm) | L-alanine-D-glutamate-meso-2,6-diaminoheptanedioate-D-alanine [periplasm] + ATP [cytosol] + H2O [cytosol] -> L-alanine-D-glutamate-meso-2,6-diaminoheptanedioate-D-alanine [cytosol] + ADP [cytosol] + H+ [cytosol] + Phosphate [cytosol] | several | - | ALW85_RS12935 | -
UDP-N-acetylmuramate:L-alanyl-gamma-D-glutamyl-meso-diaminopimelate-D-alanine ligase | L-alanine-D-glutamate-meso-2,6-diaminoheptanedioate-D-alanine + ATP + UDP-N-acetylmuramate -> ADP + H+ + Phosphate + UDP-N-acetylmuramoyl-L-alanyl-D-gamma-glutamyl-meso-2,6-diaminopimelate-D-alanine | cytosol | - | ALW85_RS11585 | -
N-Acetyl-D-glucosamine(anhydrous)N-Acetylmuramyl-tetrapeptide L,D-carboxypeptidase (periplasmic) | N-Acetyl-D-glucosamine(anhydrous)N-Acetylmuramyl-tetrapeptide + H2O -> D-Alanine + N-Acetyl-D-glucosamine(anhydrous)N-Acetylmuramyl-tripeptide | periplasm | - | ALW85_RS12290 or ALW85_RS12325 | -
GlcNAc-anhMurNAc tetrapeptide transport in via proton symport (periplasm) | N-Acetyl-D-glucosamine(anhydrous)N-Acetylmuramyl-tetrapeptide [periplasm] + H+ [periplasm] -> N-Acetyl-D-glucosamine(anhydrous)N-Acetylmuramyl-tetrapeptide [cytosol] + H+ [cytosol] | several | - | ALW85_RS11445 | -
N-Acetyl-D-glucosamine(anhydrous)N-Acetylmuramyl-tetrapeptide amidase | N-Acetyl-D-glucosamine(anhydrous)N-Acetylmuramyl-tetrapeptide + H2O -> L-alanine-D-glutamate-meso-2,6-diaminoheptanedioate-D-alanine + N-Acetyl-D-glucosamine(anhydrous)N-Acetylmuramic acid | cytosol | - | ALW85_RS11390 | -
N-Acetyl-D-glucosamine(anhydrous)N-Acetylmuramyl-tetrapeptide beta -1,4-N-acetylglucosaminidase | N-Acetyl-D-glucosamine(anhydrous)N-Acetylmuramyl-tetrapeptide + H2O -> N-Acetyl-D-glucosamine + 1,6-anhydrous-N-Acetylmuramyl-tetrapeptide | cytosol | - | ALW85_RS12100 | -
Anhydrous-N-Acetylmuramyl-tetrapeptide amidase | 1,6-anhydrous-N-Acetylmuramyl-tetrapeptide + H2O -> L-alanine-D-glutamate-meso-2,6-diaminoheptanedioate-D-alanine + 1,6-anhydrous-N-Acetylmuramate | cytosol | - | ALW85_RS11390 | -
Murein D,D-endopeptidase (murein5px4p) (periplasm) | H2O + Two disacharide linked murein units, pentapeptide crosslinked tetrapeptide (A2pm->D-ala) (middle of chain) -> Two linked disacharide pentapeptide and tetrapeptide murein units (uncrosslinked, middle of chain) | periplasm | - | ALW85_RS07765 or ALW85_RS12325 or ALW85_RS07485 | -
Murein D,D-endopeptidase (murein4px4px4p) (periplasm) | H2O + Three disacharide linked murein units (tetrapeptide crosslinked tetrapeptide (A2pm->D-ala) & tetrapeptide corsslinked tetrapeptide (A2pm->D-ala)) (middle of chain) -> Three disacharide linked murein units (tetrapeptide crosslinked tetrapeptide (A2pm->D-ala), one uncrosslinked tetrapaptide) (middle of chain) | periplasm | - | ALW85_RS07765 or ALW85_RS12325 or ALW85_RS07485 | -
Murein lytic transglycosylase (murein4px4p4p) (periplasm) | Three disacharide linked murein units (tetrapeptide crosslinked tetrapeptide (A2pm->D-ala), one uncrosslinked tetrapaptide) (middle of chain) -> N-Acetyl-D-glucosamine(anhydrous)N-Acetylmuramyl-tetrapeptide + Two disacharide linked murein units, tetrapeptide corsslinked tetrapeptide (A2pm->D-ala) (middle of chain) | periplasm | - | ALW85_RS05385 or ALW85_RS07895 or ALW85_RS11630 | -
Murein D,D-endopeptidase (murein4px4p) (periplasm) | H2O + Two disacharide linked murein units, tetrapeptide corsslinked tetrapeptide (A2pm->D-ala) (middle of chain) -> Two linked disacharide tetrapeptide murein units (uncrosslinked, middle of chain) | periplasm | - | ALW85_RS07765 or ALW85_RS07485 or ALW85_RS12325 | -
Murein lytic transglycosylase (murein4p4p) (periplasm) | Two linked disacharide tetrapeptide murein units (uncrosslinked, middle of chain) -> 2 N-Acetyl-D-glucosamine(anhydrous)N-Acetylmuramyl-tetrapeptide | periplasm | - | ALW85_RS05385 or ALW85_RS11630 or ALW85_RS07895 | -
Murein lytic transglycosylase (murein3p3p) (periplasm) | Two linked disacharide tripeptide murein units (uncrosslinked, middle of chain) -> 2 N-Acetyl-D-glucosamine(anhydrous)N-Acetylmuramyl-tripeptide | periplasm | - | ALW85_RS05385 or ALW85_RS07895 or ALW85_RS11630 | -

Subsystem: Murein Recycling